Pathway: Oxidative phosphorylation - Rahnella aceris ZF458
KEGG pathway race00190
Organism: Rahnella aceris ZF458 (Prokaryotes > Bacteria > Enterobacteria > Rahnella)
The steps and any description are KEGG's general ones. This genome's genes are matched to them by orthology.
Class: Metabolism > Energy metabolism

## Reactions
  Succinate + Quinone => Fumarate + Hydroquinone. Quinone + Succinate <=> Hydroquinone + Fumarate (R02164, EC 1.3.5.1). Catalysed by succinate dehydrogenase flavoprotein subunit: sdhA (JHW33_09945); succinate dehydrogenase iron-sulfur subunit: JHW33_09940; succinate dehydrogenase cytochrome b subunit: sdhC (JHW33_09955); succinate dehydrogenase membrane anchor subunit: sdhD (JHW33_09950); succinate dehydrogenase flavoprotein subunit: frdA (JHW33_18705); succinate dehydrogenase iron-sulfur subunit: JHW33_18700; succinate dehydrogenase subunit C: frdC (JHW33_18695); succinate dehydrogenase subunit D: frdD (JHW33_18690).
  Ubiquinone + NADH + H+ => Ubiquinol + NAD+. Ubiquinone + NADH + H+ + 4 H+ <=> Ubiquinol + NAD+ + 4 H+ (R11945, EC 7.1.1.2). Catalysed by NADH-quinone oxidoreductase subunit A: JHW33_00815; NADH-quinone oxidoreductase subunit B: JHW33_00820; NADH-quinone oxidoreductase subunit E: nuoE (JHW33_00830); NADH-quinone oxidoreductase subunit F: nuoF (JHW33_00835); NADH-quinone oxidoreductase subunit G: nuoG (JHW33_00840); NADH-quinone oxidoreductase subunit H: nuoH (JHW33_00845); NADH-quinone oxidoreductase subunit I: nuoI (JHW33_00850); NADH-quinone oxidoreductase subunit J: nuoJ (JHW33_00855); NADH-quinone oxidoreductase subunit K: nuoK (JHW33_00860); NADH-quinone oxidoreductase subunit L: nuoL (JHW33_00865); NADH-quinone oxidoreductase subunit M: nuoM (JHW33_00870); NADH-quinone oxidoreductase subunit N: nuoN (JHW33_00875); NADH-quinone oxidoreductase subunit C/D: nuoC (JHW33_00825).

## Other genes on the map
  cydX (JHW33_09905): cytochrome bd-I oxidase subunit CydX [K00424; EC 7.1.1.7]
  cydA (JHW33_09915): cytochrome ubiquinol oxidase subunit I [K00425; EC 7.1.1.7]
  JHW33_23710: cytochrome ubiquinol oxidase subunit I [K00425; EC 7.1.1.7]
  JHW33_23780: cytochrome ubiquinol oxidase subunit I [K00425; EC 7.1.1.7]
  cydB (JHW33_09910): cytochrome d ubiquinol oxidase subunit II [K00426; EC 7.1.1.7]
  cydB (JHW33_23705): cytochrome d ubiquinol oxidase subunit II [K00426; EC 7.1.1.7]
  cydB (JHW33_23775): cytochrome d ubiquinol oxidase subunit II [K00426; EC 7.1.1.7]
  ppk1 (JHW33_10615): polyphosphate kinase 1 [K00937; EC 2.7.4.1]
  ppa (JHW33_18935): inorganic diphosphatase [K01507; EC 3.6.1.1]
  atpB (JHW33_16485): F-type H+-transporting ATPase subunit a [K02108]
  atpF (JHW33_16495): F-type H+-transporting ATPase subunit b [K02109]
  atpE (JHW33_16490): F-type H+-transporting ATPase subunit c [K02110]
  atpA (JHW33_16505): F0F1 ATP synthase subunit alpha [K02111; EC 7.1.2.2, 7.2.2.1]
  atpD (JHW33_16515): F0F1 ATP synthase subunit beta [K02112; EC 7.1.2.2, 7.2.2.1]
  atpH (JHW33_16500): F-type H+-transporting ATPase subunit delta [K02113]
  atpC (JHW33_16520): F-type H+-transporting ATPase subunit epsilon [K02114]
  atpG (JHW33_16510): F-type H+-transporting ATPase subunit gamma [K02115]
  cyoE (JHW33_11020): protoheme IX farnesyltransferase [K02257; EC 2.5.1.141]
  cyoA (JHW33_11000): cytochrome o ubiquinol oxidase subunit II [K02297; EC 7.1.1.3]
  cyoB (JHW33_11005): cytochrome o ubiquinol oxidase subunit I [K02298; EC 7.1.1.3]
  JHW33_08885: NAD(P)/FAD-dependent oxidoreductase [K03885; EC 1.6.5.9]

## Modules complete in this genome
  Fumarate reductase, prokaryotes (M00150)
  Cytochrome bd ubiquinol oxidase (M00153)
  NADH:quinone oxidoreductase, prokaryotes (M00144)
  Succinate dehydrogenase, prokaryotes (M00149)
  F-type ATPase, prokaryotes and chloroplasts (M00157)
